Purine synthesis in Campylobacter coli 1961
Subsystem of AGORA2 Campylobacter coli 1961, a genome-scale metabolic model of Campylobacter coli 1961, version 2.01. It holds 11 reactions and 14 genes.

1. adenylsuccinate lyase, EC 4.3.2.2
   N6-(1,2-Dicarboxyethyl)-AMP ⇌ AMP + Fumarate  (cytosol)
   Genes: (purB [WP_002779897.1] or WP_002819983.1 or CCO67_RS01100 or purB [WP_002779145.1] or CCO67_RS04050) or (purB [WP_002779897.1] or WP_002819983.1 or CCO67_RS01100 or purB [WP_002779145.1] or CCO67_RS04050)

2. adenylosuccinate lyase, EC 4.3.2.2
   (S)-2-[5-Amino-1-(5-phospho-D-ribosyl)imidazole-4-carboxamido]succinate ⇌ 5-Amino-1-(5-Phospho-D-ribosyl)imidazole-4-carboxamide + Fumarate  (cytosol)
   Genes: (purB [WP_002779897.1] or CCO67_RS01100 or purB [WP_002779145.1] or CCO67_RS04050 or WP_002819983.1) or (purB [WP_002779897.1] or CCO67_RS01100 or purB [WP_002779145.1] or CCO67_RS04050 or WP_002819983.1)

3. Phosphoribosylaminoimidazolecarboxamide Formyltransferase, EC 2.1.2.3
   10-Formyltetrahydrofolate + 5-Amino-1-(5-Phospho-D-ribosyl)imidazole-4-carboxamide ⇌ 5-Formamido-1-(5-phospho-D-ribosyl)imidazole-4-carboxamide + 5,6,7,8-Tetrahydrofolate  (cytosol)
   Genes: 887298.3.1241_12.peg

4. IMP Cyclohydrolase, EC 2.1.2.3, 3.5.4.10
   H2O + IMP ⇌ 5-Formamido-1-(5-phospho-D-ribosyl)imidazole-4-carboxamide  (cytosol)
   Genes: 887298.3.1241_12.peg

5. Glutamine Phosphoribosyldiphosphate Amidotransferase, EC 2.4.2.14
   L-glutamine + H2O + 5-Phospho-alpha-D-ribose 1-diphosphate → L-glutamate + Diphosphate + 5-Phospho-beta-D-ribosylamine  (cytosol)
   Genes: 887298.3.1263.peg

6. phosphoribosylglycinamide synthetase, EC 6.3.4.13
   ATP + Glycine + 5-Phospho-beta-D-ribosylamine → ADP + N1-(5-Phospho-D-ribosyl)glycinamide + H+ + phosphate  (cytosol)
   Genes: 887298.3.1495.peg

7. phosphoribosylglycinamide formyltransferase, irreversible, EC 2.1.2.2
   10-Formyltetrahydrofolate + N1-(5-Phospho-D-ribosyl)glycinamide → N2-Formyl-N1-(5-phospho-D-ribosyl)glycinamide + H+ + 5,6,7,8-Tetrahydrofolate  (cytosol)
   Genes: 887298.3.867_3.peg

8. Phosphoribosylformylglycinamidine Synthase, EC 6.3.5.3
   ATP + N2-Formyl-N1-(5-phospho-D-ribosyl)glycinamide + L-glutamine + H2O → ADP + 2-(Formamido)-N1-(5-phospho-D-ribosyl)acetamidine + L-glutamate + H+ + phosphate  (cytosol)
   Genes: 887298.3.1243_5.peg or 887298.3.352_7.peg or 887298.3.353_6.peg

9. phosphoribosylaminoimidazole synthase, EC 6.3.3.1
   ATP + 2-(Formamido)-N1-(5-phospho-D-ribosyl)acetamidine → ADP + 5-amino-1-(5-phospho-D-ribosyl)imidazole + 2 H+ + phosphate  (cytosol)
   Genes: 887298.3.1099_8.peg

10. Phosphoribosylaminoimidazole carboxylase, EC 4.1.1.21
   5-amino-1-(5-phospho-D-ribosyl)imidazole + ATP + Bicarbonate → 5-amino-1-(5-phospho-D-ribosyl)imidazole-4-carboxylate + ADP + H+ + phosphate  (cytosol)
   Genes: 887298.3.97_22.peg

11. phosphoribosylaminoimidazolesuccinocarboxamide synthase, EC 6.3.2.6
   5-amino-1-(5-phospho-D-ribosyl)imidazole-4-carboxylate + L-aspartate + ATP → (S)-2-[5-Amino-1-(5-phospho-D-ribosyl)imidazole-4-carboxamido]succinate + ADP + H+ + phosphate  (cytosol)
   Genes: 887298.3.351_10.peg

Genes: purB, WP_002819983.1, CCO67_RS01100, CCO67_RS04050, 887298.3.1241_12.peg, 887298.3.97_22.peg, 887298.3.867_3.peg, 887298.3.1263.peg, 887298.3.1495.peg, 887298.3.1099_8.peg, 887298.3.351_10.peg, 887298.3.1243_5.peg, 887298.3.352_7.peg, 887298.3.353_6.peg